A KEGG organism pathway
Organism: Cyanobacterium endosymbiont of Epithemia turgida (Prokaryotes > Bacteria > Cyanobacteriota > unclassified Cyanobacteria)
The steps and any description are KEGG's general ones. This genome's genes are matched to them by orthology.

[Reaction sequence 1 (genes listed for only part of it)]
1) CO2 + D-Ribulose 1,5-bisphosphate => 3-Phospho-D-glycerate. Reaction R00024. No gene is listed for this step.
2) 3-Phospho-D-glycerate => 3-Phospho-D-glyceroyl phosphate. ATP + 3-Phospho-D-glycerate <=> ADP + 3-Phospho-D-glyceroyl phosphate (R01512, EC 2.7.2.3). Catalysed by phosphoglycerate kinase: pgk (ETSB_0602).
3) 3-Phospho-D-glyceroyl phosphate => D-Glyceraldehyde 3-phosphate. D-Glyceraldehyde 3-phosphate + Orthophosphate + NAD+ <=> 3-Phospho-D-glyceroyl phosphate + NADH + H+ (R01061, EC 1.2.1.12). Catalysed by glyceraldehyde 3-phosphate dehydrogenase (phosphorylating): gap (ETSB_0045).
4) D-Glyceraldehyde 3-phosphate <=> Glycerone phosphate (R01015, EC 5.3.1.1). Catalysed by triosephosphate isomerase (TIM): tpiA (ETSB_1524).
5) D-Glyceraldehyde 3-phosphate + Glycerone phosphate => D-Fructose 1,6-bisphosphate. D-Fructose 1,6-bisphosphate <=> Glycerone phosphate + D-Glyceraldehyde 3-phosphate (R01068, EC 4.1.2.13). Catalysed by fructose-bisphosphate aldolase, class II: ETSB_1812.
6) D-Fructose 1,6-bisphosphate => D-Fructose 6-phosphate. D-Fructose 1,6-bisphosphate + H2O <=> D-Fructose 6-phosphate + Orthophosphate (R00762, EC 3.1.3.11). Catalysed by fructose-1,6-bisphosphatase I: ETSB_1781.
7) D-Fructose 6-phosphate + D-Glyceraldehyde 3-phosphate <=> D-Erythrose 4-phosphate + D-Xylulose 5-phosphate (R01067, EC 2.2.1.1). Catalysed by transketolase: tktA (ETSB_0182).
8) D-Erythrose 4-phosphate + Glycerone phosphate => Sedoheptulose 1,7-bisphosphate. Sedoheptulose 1,7-bisphosphate <=> Glycerone phosphate + D-Erythrose 4-phosphate (R01829, EC 4.1.2.13). Catalysed by fructose-bisphosphate aldolase, class II: ETSB_1812.
9) From the product of step 7: D-Erythrose 4-phosphate + D-Fructose 6-phosphate => Sedoheptulose 7-phosphate + D-Glyceraldehyde 3-phosphate. Sedoheptulose 7-phosphate + D-Glyceraldehyde 3-phosphate <=> D-Erythrose 4-phosphate + D-Fructose 6-phosphate (R08575, EC 2.2.1.2). Catalysed by transaldolase: talA (ETSB_1132).
10) From the product of step 8: Sedoheptulose 1,7-bisphosphate => Sedoheptulose 7-phosphate. Reaction R01845. No gene is listed for this step.
11) Sedoheptulose 7-phosphate + D-Glyceraldehyde 3-phosphate <=> D-Ribose 5-phosphate + D-Xylulose 5-phosphate (R01641, EC 2.2.1.1). Catalysed by transketolase: tktA.
12) D-Ribose 5-phosphate <=> D-Ribulose 5-phosphate (R01056, EC 5.3.1.6). Catalysed by ribose 5-phosphate isomerase A: rpiA (ETSB_0448).
13) From the product of step 11: D-Xylulose 5-phosphate => D-Ribulose 5-phosphate. D-Ribulose 5-phosphate <=> D-Xylulose 5-phosphate (R01529, EC 5.1.3.1). Catalysed by ribulose-phosphate 3-epimerase: rpe (ETSB_1009).
14) D-Ribulose 5-phosphate => D-Ribulose 1,5-bisphosphate. ATP + D-Ribulose 5-phosphate <=> ADP + D-Ribulose 1,5-bisphosphate (R01523, EC 2.7.1.19). Catalysed by phosphoribulokinase: prk (ETSB_1551).

[Further reactions]
  Phosphoenolpyruvate => Oxaloacetate. Orthophosphate + Oxaloacetate <=> H2O + Phosphoenolpyruvate + CO2 (R00345, EC 4.1.1.31). Catalysed by phosphoenolpyruvate carboxylase: ppc (ETSB_0784).

Name of this pathway: Carbon fixation in photosynthetic organisms - Cyanobacterium endosymbiont of Epithemia turgida
KEGG pathway ceo00710
Class: Metabolism > Energy metabolism
